1496.5981.PATRIC.KEGGprot.bhi (csbl/cdifficile_diet_interactions): Riboflavin metabolism
Organism: an organism or community that the file does not name
10 reactions and 15 genes.
The model file names no subsystems; reactions are grouped by the subsystem or pathway that their identifiers have in BiGG, VMH, KEGG or MetaCyc, so a group may be only a fragment of its pathway.
Gene identifiers with a prefix, such as sje:AAV35_001515, appear to be sequence matches in KEGG and can belong to other species.

1. 5-amino-6-(5-phosphoribitylamino)uracil phosphatase, EC 3.1.3.-, 3.1.3.104
   5-Amino-6--5-phosphoribitylaminouracil + H2O => 4--1-D-Ribitylamino-5-aminouracil + Phosphate  (cytosol)
   Genes: sje:AAV35_001515 or bha:BH0497 or fpd:CTM68_09610 or bso:BSNT_06749 or erm:EYR00_04730 or ebm:SG0102_09960

2. 5-amino-6-(D-ribitylamino)uracil butanedionetransferase, EC 2.5.1.78
   3-4-dihydroxy-2-butanone4-phosphate + 4--1-D-Ribitylamino-5-aminouracil => 2 H2O + Phosphate + H+ + 6-7-Dimethyl-8--1-D-ribityllumazine  (cytosol)
   Genes: cdf:CD630_16970

3. 6,7-Dimethyl-8-(1-D-ribityl)lumazine:6,7-dimethyl-8-(1-D-ribityl), EC 2.5.1.9
   2 6-7-Dimethyl-8--1-D-ribityllumazine + H+ => Riboflavin + 4--1-D-Ribitylamino-5-aminouracil  (cytosol)
   Genes: cdf:CD630_16990

4. ATP:riboflavin 5'-phosphotransferase, EC 2.7.1.26
   ATP + Riboflavin <=> ADP + FMN  (cytosol)
   Genes: sbr:SY1_23010 or cdf:CD630_13150 or fpla:A4U99_08190 or fsa:C5Q98_01020

5. ATP:FMN adenylyltransferase, EC 2.7.7.2
   ATP + FMN => PPi + FAD  (cytosol)
   Genes: sbr:SY1_23010 or cdf:CD630_13150 or fpla:A4U99_08190 or fsa:C5Q98_01020

6. Fmn Hydrolase, EC 3.1.3.-, 3.1.3.102, 3.1.3.2
   H2O + FMN => Phosphate + H+ + Riboflavin  (cytosol)
   Genes: erm:EYR00_04730 or ebm:SG0102_09960

7. GTP 7,8-8,9-dihydrolase (diphosphate-forming), EC 3.5.4.25
   3 H2O + GTP => 2,5-Diamino-6-(5'-phosphoribosylamino)-4-pyrimidineone + PPi + Formate + 3 H+  (cytosol)
   Genes: arn:CGK93_10245 or cdf:CD630_16980

8. 2,5-Diamino-6-hydroxy-4-(5-phosphoribosylamino)-pyrimidine 2-aminohydrolase, EC 3.5.4.26
   H2O + H+ + 2,5-Diamino-6-(5'-phosphoribosylamino)-4-pyrimidineone => 5-Amino-6--5-phosphoribosylaminouracil + NH3  (cytosol)
   Genes: cdf:CD630_17000

9. 5-Amino-6-(5-Phosphoribitylamino)Uracil:Nadp+ 1'-Oxidoreductase, EC 1.1.1.193
   NADP + 5-Amino-6--5-phosphoribitylaminouracil <=> NADPH + H+ + 5-Amino-6--5-phosphoribosylaminouracil  (cytosol)
   Genes: cdf:CD630_17000

10. 3,4-Dihydroxy-2-butanone 4-phosphate synthase, EC 4.1.99.12
   D-Ribulose5-phosphate => Formate + H+ + 3-4-dihydroxy-2-butanone4-phosphate  (cytosol)
   Genes: cdf:CD630_16980

Genes: sje:AAV35_001515, bha:BH0497, fpd:CTM68_09610, bso:BSNT_06749, erm:EYR00_04730, ebm:SG0102_09960, arn:CGK93_10245, cdf:CD630_16980, cdf:CD630_17000, cdf:CD630_16990, sbr:SY1_23010, cdf:CD630_13150, fpla:A4U99_08190, fsa:C5Q98_01020, cdf:CD630_16970